Pathway: Inositol phosphate metabolism - Burkholderia pseudomallei HBPUB10134a
KEGG pathway bpsh00562
Organism: Burkholderia pseudomallei HBPUB10134a (Prokaryotes > Bacteria > Betaproteobacteria > Burkholderia)
Projected from a reference pathway through KEGG orthologs, so not all of it need apply to this organism.
Class: Metabolism > Carbohydrate metabolism

[Reactions]
  1D-myo-Inositol 3-phosphate => myo-Inositol. 1D-myo-Inositol 3-phosphate + H2O <=> myo-Inositol + Orthophosphate (R01187, EC 3.1.3.25). Catalysed by myo-inositol-1(or 4)-monophosphatase: DR55_2329.
  1-Phosphatidyl-D-myo-inositol => Inositol 1-phosphate. 1-Phosphatidyl-D-myo-inositol + H2O <=> Inositol 1-phosphate + 1,2-Diacyl-sn-glycerol (R03332, EC 3.1.4.3). Catalysed by phospholipase C: DR55_2118, DR55_2983, DR55_3968, DR55_4576, DR55_5297, DR55_747.
  Inositol 1-phosphate => myo-Inositol. Inositol 1-phosphate + H2O <=> myo-Inositol + Orthophosphate (R01185, EC 3.1.3.25). Catalysed by myo-inositol-1(or 4)-monophosphatase: DR55_2329.
  myo-Inositol <=> 2,4,6/3,5-Pentahydroxycyclohexanone. myo-Inositol + NAD+ <=> 2,4,6/3,5-Pentahydroxycyclohexanone + NADH + H+ (R01183, EC 1.1.1.18). Catalysed by myo-inositol 2-dehydrogenase / D-chiro-inositol 1-dehydrogenase: DR55_3099, DR55_3100.
  2,4,6/3,5-Pentahydroxycyclohexanone <=> 3D-3,5/4-Trihydroxycyclohexane-1,2-dione. 2,4,6/3,5-Pentahydroxycyclohexanone <=> 3D-3,5/4-Trihydroxycyclohexane-1,2-dione + H2O (R02782, EC 4.2.1.44). Catalysed by inosose dehydratase: DR55_3107.
  3D-3,5/4-Trihydroxycyclohexane-1,2-dione => 5-Deoxy-D-glucuronate. 3D-3,5/4-Trihydroxycyclohexane-1,2-dione + H2O <=> 5-Deoxy-D-glucuronate (R08603, EC 3.7.1.22). Catalysed by 3D-(3,5/4)-trihydroxycyclohexane-1,2-dione acylhydrolase (decyclizing): DR55_3106.
  5-Deoxy-D-glucuronate <=> 2-Deoxy-5-keto-D-gluconic acid (R08503, EC 5.3.1.30). Catalysed by 5-deoxy-glucuronate isomerase: DR55_3108.
  2-Deoxy-5-keto-D-gluconic acid => 2-Deoxy-5-keto-D-gluconic acid 6-phosphate. 2-Deoxy-5-keto-D-gluconic acid + ATP <=> 2-Deoxy-5-keto-D-gluconic acid 6-phosphate + ADP (R05661, EC 2.7.1.92). Catalysed by 5-dehydro-2-deoxygluconokinase: DR55_3105.
  3-Oxopropanoate => Acetyl-CoA. 3-Oxopropanoate + CoA + NAD+ <=> Acetyl-CoA + CO2 + NADH + H+ (R00705, EC 1.2.1.18, 1.2.1.27). Catalysed by malonate-semialdehyde dehydrogenase (acetylating) / methylmalonate-semialdehyde dehydrogenase: mmsA (DR55_1085), mmsA (DR55_4602), mmsA (DR55_4733).
  3-Oxopropanoate => Acetyl-CoA. 3-Oxopropanoate + CoA + NADP+ <=> Acetyl-CoA + CO2 + NADPH + H+ (R00706, EC 1.2.1.18). Catalysed by malonate-semialdehyde dehydrogenase (acetylating) / methylmalonate-semialdehyde dehydrogenase: mmsA.
  Glycerone phosphate => D-Glyceraldehyde 3-phosphate. D-Glyceraldehyde 3-phosphate <=> Glycerone phosphate (R01015, EC 5.3.1.1). Catalysed by triosephosphate isomerase (TIM): tpiA (DR55_3400).
  myo-Inositol 4-phosphate => myo-Inositol. myo-Inositol 4-phosphate + H2O <=> myo-Inositol + Orthophosphate (R01186, EC 3.1.3.25). Catalysed by myo-inositol-1(or 4)-monophosphatase: DR55_2329.
  1D-chiro-Inositol <=> 1-Keto-D-chiro-inositol. 1D-chiro-Inositol + NAD+ <=> 1-Keto-D-chiro-inositol + NADH + H+ (R09951, EC 1.1.1.369). Catalysed by myo-inositol 2-dehydrogenase / D-chiro-inositol 1-dehydrogenase: DR55_3099, DR55_3100.
